Bacillus_amyloliquefaciens_strain_ONU_553_SEED_model (emmamglass/reconstructor): Reactions with no subsystem (part 2 of 3)
Organism: Bacillus amyloliquefaciens
399 reactions and 297 genes.

- ocdca + 2-octadecanoyl-sn-glycerol 3-phosphate + H+ -> H2O + 1,2-dioctadecanoyl-sn-glycerol 3-phosphate in the cytosol_0. Phospholipase A1 (phosphatidate, n-C18:0) (periplasm) (EC 3.1.1.32), encoded by unknown gene.
- CTP + 1,2-dioctadecanoyl-sn-glycerol 3-phosphate <-> PPi + H+ + CDP-1,2-dioctadecanoylglycerol in the cytosol_0. CDP-diacylglycerol synthetase (n-C18:0) (EC 2.7.7.41), encoded by fig|1390.556.peg.1722.
- L-Serine + CDP-1,2-dioctadecanoylglycerol -> CMP + 2 H+ + phosphatidylserine dioctadecanoyl in the cytosol_0. Phosphatidylserine syntase (n-C18:0) (EC 2.7.8.8), encoded by fig|1390.556.peg.222.
- 2 H+ + phosphatidylserine dioctadecanoyl <-> CO2 + phosphatidylethanolamine dioctadecanoyl in the cytosol_0. Phosphatidylserine decarboxylase (n-C18:0) (EC 4.1.1.65), encoded by fig|1390.556.peg.224.
- ATP + 1,2-Diacyl-sn-glycerol dioctadecanoyl <-> ADP + 1,2-dioctadecanoyl-sn-glycerol 3-phosphate in the cytosol_0. diacylglycerol kinase (n-C18:0) (EC 2.7.1.107), encoded by fig|1390.556.peg.2463.
- H2O + 1-Acyl-sn-glycero-3-phosphoglycerol tetradec-7-enoyl <-> H+ + Glycerophosphoglycerol + tetradecenoate in the cytosol_0. Lysophospholipase L1 (2-acylglycerophosphoglycerol, n-C14:1) (periplasm) (EC 3.1.1.5), encoded by fig|1390.556.peg.2879.
- H2O + 2-Acyl-sn-glycero-3-phosphoglycerol tetradecanoyl <-> H+ + Glycerophosphoglycerol + Myristic acid in the cytosol_0. Lysophospholipase L2 (2-acylglycerophosphoglycerol, n-C14:0) (EC 3.1.1.5), encoded by fig|1390.556.peg.2879.
- H2O + 2-Acyl-sn-glycero-3-phosphoglycerol octadec-11-enoyl <-> H+ + Glycerophosphoglycerol + octadecenoate in the cytosol_0. Lysophospholipase L2 (2-acylglycerophosphoglycerol, n-C18:1) (EC 3.1.1.5), encoded by fig|1390.556.peg.2879.
- H2O + 1-Acyl-sn-glycero-3-phosphoglycerol tetradecanoyl <-> H+ + Glycerophosphoglycerol + Myristic acid in the cytosol_0. Lysophospholipase L1 (2-acylglycerophosphoglycerol, n-C14:0) (periplasm) (EC 3.1.1.5), encoded by fig|1390.556.peg.2879.
- H2O + 1-Acyl-sn-glycero-3-phosphoglycerol octadec-11-enoyl <-> H+ + Glycerophosphoglycerol + octadecenoate in the cytosol_0. Lysophospholipase L1 (2-acylglycerophosphoglycerol, n-C18:1) (periplasm) (EC 3.1.1.5), encoded by fig|1390.556.peg.2879.
- H2O + 2-Acyl-sn-glycero-3-phosphoglycerol hexadec-9-enoyl <-> H+ + Glycerophosphoglycerol + hexadecenoate in the cytosol_0. Lysophospholipase L2 (2-acylglycerophosphoglycerol, n-C16:1) (EC 3.1.1.5), encoded by fig|1390.556.peg.2879.
- ATP + CoA + hexadecenoate -> PPi + AMP + Hexadecenoyl-CoA in the cytosol_0. fatty-acid--CoA ligase (hexadecenoate), peroxisomal, encoded by fig|1390.556.peg.1936 or fig|1390.556.peg.1086 or fig|1390.556.peg.406 or fig|1390.556.peg.2298 or fig|1390.556.peg.2679 or fig|1390.556.peg.1078.
- ATP + CoA + octadecenoate -> PPi + AMP + Octadecenoyl-CoA in the cytosol_0. fatty-acid--CoA ligase (octadecenoate), encoded by fig|1390.556.peg.1936 or fig|1390.556.peg.1078 or fig|1390.556.peg.1086 or fig|1390.556.peg.406 or fig|1390.556.peg.2298 or fig|1390.556.peg.2679.
- CoA + 2 H+ + 12-methyl-tetra-decanoyl-ACP <-> fa4coa + ACP in the cytosol_0. 12-methyl-tetra-decanoyl-ACP:[acyl-carrier-protein] transferase (EC 2.3.1.0), encoded by fig|1390.556.peg.1514 or fig|1390.556.peg.1782 or fig|1390.556.peg.1916 or fig|1390.556.peg.1657.
- CoA + 2 H+ + 12-methyl-tridecanoyl-ACP <-> fa1coa + ACP in the cytosol_0. 12-methyl-tridecanoyl-ACP:[acyl-carrier-protein] transferase (EC 2.3.1.0), encoded by fig|1390.556.peg.1916 or fig|1390.556.peg.1657 or fig|1390.556.peg.1514 or fig|1390.556.peg.1782.
- CoA + 2 H+ + 15-methyl-hexa-decanoyl-ACP <-> fa11coa + ACP in the cytosol_0. 15-methyl-hexa-decanoyl-ACP:[acyl-carrier-protein] transferase (EC 2.3.1.0), encoded by fig|1390.556.peg.1514 or fig|1390.556.peg.1782 or fig|1390.556.peg.1916 or fig|1390.556.peg.1657.
- Isovaleryl-CoA + ACP <-> CoA + H+ + isovaleryl-ACP in the cytosol_0. 3-methylbutanoyl-CoA:[acyl-carrier-protein] transferase (EC 2.3.1.0), encoded by fig|1390.556.peg.1782 or fig|1390.556.peg.1514 or fig|1390.556.peg.1657 or fig|1390.556.peg.1916.
- Malonyl-acyl-carrierprotein- + isovaleryl-ACP -> CO2 + ACP + 5-methyl-3-oxo-hexanoyl-ACP in the cytosol_0. 3-methylbutanoyl-ACP:malonyl-[acyl-carrier-protein] C-acyltransferase (decarboxylating) (EC 2.3.1.0), encoded by (fig|1390.556.peg.1170 or fig|1390.556.peg.563) and (fig|1390.556.peg.1169 or fig|1390.556.peg.1071).
- NADPH + H+ + 5-methyl-3-oxo-hexanoyl-ACP <-> NADP + 5-methyl-3-hydroxy-hexanoyl-ACP in the cytosol_0. 5-methyl-3-oxo-hexanoyl-ACP:NADP+ oxidoreductase (EC 1.1.1.0), encoded by fig|1390.556.peg.3626.
- 5-methyl-3-hydroxy-hexanoyl-ACP -> H2O + 5-methyl-trans-hex-2-enoyl-ACP in the cytosol_0. 5-methyl-3-hydroxy-hexanoyl-ACP hydro-lyase (EC 4.2.1.0), encoded by unknown gene.
- NADH + H+ + 5-methyl-trans-hex-2-enoyl-ACP -> NAD + 5-methyl-hexanoyl-ACP in the cytosol_0. 5-methyl-trans-hex-2-enoyl-ACP:NAD+ oxidoreductase (A-specific) (EC 1.3.1.0), encoded by fig|1390.556.peg.1210.
- Malonyl-acyl-carrierprotein- + 5-methyl-hexanoyl-ACP -> CO2 + ACP + 7-methyl-3-oxo-octanoyl-ACP in the cytosol_0. 5-methyl-hexanoyl-ACP:malonyl-[acyl-carrier-protein] C-acyltransferase (decarboxylating) (EC 2.3.1.0), encoded by (fig|1390.556.peg.1170 or fig|1390.556.peg.563) and (fig|1390.556.peg.1169 or fig|1390.556.peg.1071).
- NADPH + H+ + 7-methyl-3-oxo-octanoyl-ACP <-> NADP + 7-methyl-3-hydroxy-octanoyl-ACP in the cytosol_0. 7-methyl-3-oxo-octanoyl-ACP:NADP+ oxidoreductase (EC 1.1.1.0), encoded by fig|1390.556.peg.3626.
- 7-methyl-3-hydroxy-octanoyl-ACP -> H2O + 7-methyl-trans-oct-2-enoyl-ACP in the cytosol_0. 7-methyl-3-hydroxy-octanoyl-ACP hydro-lyase (EC 4.2.1.0), encoded by unknown gene.
- NADH + H+ + 7-methyl-trans-oct-2-enoyl-ACP -> NAD + 7-methyl-octanoyl-ACP in the cytosol_0. 7-methyl-trans-oct-2-enoyl-ACP:NAD+ oxidoreductase (A-specific) (EC 1.3.1.0), encoded by fig|1390.556.peg.1210.
- Malonyl-acyl-carrierprotein- + 7-methyl-octanoyl-ACP -> CO2 + ACP + 9-methyl-3-oxo-decanoyl-ACP in the cytosol_0. 7-methyl-octanoyl-ACP:malonyl-[acyl-carrier-protein] C-acyltransferase (decarboxylating) (EC 2.3.1.0), encoded by (fig|1390.556.peg.1071 or fig|1390.556.peg.1169) and (fig|1390.556.peg.1170 or fig|1390.556.peg.563).
- NADPH + H+ + 9-methyl-3-oxo-decanoyl-ACP <-> NADP + 9-methyl-3-hydroxy-decanoyl-ACP in the cytosol_0. 9-methyl-3-oxo-decanoyl-ACP:NADP+ oxidoreductase (EC 1.1.1.0), encoded by fig|1390.556.peg.3626.
- 9-methyl-3-hydroxy-decanoyl-ACP -> 9-methyl-trans-dec-2-enoyl-ACP + H2O in the cytosol_0. 9-methyl-3-hydroxy-decanoyl-ACP hydro-lyase (EC 4.2.1.0), encoded by unknown gene.
- NADH + H+ + 9-methyl-trans-dec-2-enoyl-ACP -> NAD + 9-methyl-decanoyl-ACP in the cytosol_0. 9-methyl-trans-dec-2-enoyl-ACP:NAD+ oxidoreductase (A-specific) (EC 1.3.1.0), encoded by fig|1390.556.peg.1210.
- Malonyl-acyl-carrierprotein- + 9-methyl-decanoyl-ACP -> CO2 + ACP + 11-methyl-3-oxo-dodecanoyl-ACP in the cytosol_0. 9-methyl-decanoyl-ACP:malonyl-[acyl-carrier-protein] C-acyltransferase (decarboxylating) (EC 2.3.1.0), encoded by (fig|1390.556.peg.1170 or fig|1390.556.peg.563) and (fig|1390.556.peg.1071 or fig|1390.556.peg.1169).
- NADPH + H+ + 11-methyl-3-oxo-dodecanoyl-ACP <-> NADP + 11-methyl-3-hydroxy-dodecanoyl-ACP in the cytosol_0. 11-methyl-3-oxo-dodecanoyl-ACP:NADP+ oxidoreductase (EC 1.1.1.0), encoded by fig|1390.556.peg.3626.
- 11-methyl-3-hydroxy-dodecanoyl-ACP -> 11-methyl-trans-dodec-2-enoyl-ACP + H2O in the cytosol_0. 11-methyl-3-hydroxy-dodecanoyl-ACP hydro-lyase (EC 4.2.1.0), encoded by unknown gene.
- NADH + H+ + 11-methyl-trans-dodec-2-enoyl-ACP -> NAD + 11-methyl-dodecanoyl-ACP in the cytosol_0. 11-methyl-trans-dodec-2-enoyl-ACP:NAD+ oxidoreductase (A-specific) (EC 1.3.1.0), encoded by fig|1390.556.peg.1210.
- Malonyl-acyl-carrierprotein- + 11-methyl-dodecanoyl-ACP -> CO2 + ACP + 13-methyl-3-oxo-tetra-decanoyl-ACP in the cytosol_0. 11-methyl-dodecanoyl-ACP:malonyl-[acyl-carrier-protein] C-acyltransferase (decarboxylating) (EC 2.3.1.0), encoded by (fig|1390.556.peg.1169 or fig|1390.556.peg.1071) and (fig|1390.556.peg.1170 or fig|1390.556.peg.563).
- NADPH + H+ + 13-methyl-3-oxo-tetra-decanoyl-ACP <-> NADP + 13-methyl-3-hydroxy-tetra-decanoyl-ACP in the cytosol_0. 13-methyl-3-oxo-tetra-decanoyl-ACP:NADP+ oxidoreductase (EC 1.1.1.0), encoded by fig|1390.556.peg.3626.
- 13-methyl-3-hydroxy-tetra-decanoyl-ACP -> H2O + 13-methyl-trans-tetra-dec-2-enoyl-ACP in the cytosol_0. 13-methyl-3-hydroxy-tetra-decanoyl-ACP hydro-lyase (EC 4.2.1.0), encoded by unknown gene.
- NADH + H+ + 13-methyl-trans-tetra-dec-2-enoyl-ACP -> NAD + 13-methyl-tetra-decanoyl-ACP in the cytosol_0. 13-methyl-trans-tetra-dec-2-enoyl-ACP:NAD+ oxidoreductase (A-specific) (EC 1.3.1.0), encoded by fig|1390.556.peg.1210.
- Malonyl-acyl-carrierprotein- + 13-methyl-tetra-decanoyl-ACP -> CO2 + ACP + 15-methyl-3-oxo-hexa-decanoyl-ACP in the cytosol_0. 13-methyl-tetra-decanoyl-ACP:malonyl-[acyl-carrier-protein] C-acyltransferase (decarboxylating) (EC 2.3.1.0), encoded by (fig|1390.556.peg.1071 or fig|1390.556.peg.1169) and (fig|1390.556.peg.563 or fig|1390.556.peg.1170).
- NADPH + H+ + 15-methyl-3-oxo-hexa-decanoyl-ACP <-> NADP + 15-methyl-3-hydroxy-hexa-decanoyl-ACP in the cytosol_0. 15-methyl-3-oxo-hexa-decanoyl-ACP:NADP+ oxidoreductase (EC 1.1.1.0), encoded by fig|1390.556.peg.3626.
- 15-methyl-3-hydroxy-hexa-decanoyl-ACP -> H2O + 15-methyl-trans-hexa-dec-2-enoyl-ACP in the cytosol_0. 15-methyl-3-hydroxy-hexa-decanoyl-ACP hydro-lyase (EC 4.2.1.0), encoded by unknown gene.
- NADH + H+ + 15-methyl-trans-hexa-dec-2-enoyl-ACP -> NAD + 15-methyl-hexa-decanoyl-ACP in the cytosol_0. 15-methyl-trans-hexa-dec-2-enoyl-ACP:NAD+ oxidoreductase (A-specific) (EC 1.3.1.0), encoded by fig|1390.556.peg.1210.
- NADPH + H+ + 4-methyl-3-oxo-pentanoyl-ACP <-> NADP + 4-methyl-3-hydroxy-pentanoyl-ACP in the cytosol_0. 4-methyl-3-oxo-pentanoyl-ACP:NADP+ oxidoreductase (EC 1.1.1.0), encoded by fig|1390.556.peg.3626.
- NADPH + H+ + 4-methyl-3-oxo-hexanoyl-ACP <-> NADP + 4-methyl-3-hydroxy-hexanoyl-ACP in the cytosol_0. 4-methyl-3-oxo-hexanoyl-ACP:NADP+ oxidoreductase (EC 1.1.1.0), encoded by fig|1390.556.peg.3626.
- 4-methyl-3-hydroxy-hexanoyl-ACP -> H2O + 4-methyl-trans-hex-2-enoyl-ACP in the cytosol_0. 4-methyl-3-hydroxy-hexanoyl-ACP hydro-lyase (EC 4.2.1.0), encoded by unknown gene.
- NADH + H+ + 4-methyl-trans-hex-2-enoyl-ACP -> NAD + 4-methyl-hexanoyl-ACP in the cytosol_0. 4-methyl-trans-hex-2-enoyl-ACP:NAD+ oxidoreductase (A-specific) (EC 1.3.1.0), encoded by fig|1390.556.peg.1210.
- Malonyl-acyl-carrierprotein- + 4-methyl-hexanoyl-ACP -> CO2 + ACP + 6-methyl-3-oxo-octanoyl-ACP in the cytosol_0. 4-methyl-hexanoyl-ACP:malonyl-[acyl-carrier-protein] C-acyltransferase (decarboxylating) (EC 2.3.1.0), encoded by (fig|1390.556.peg.1170 or fig|1390.556.peg.563) and (fig|1390.556.peg.1071 or fig|1390.556.peg.1169).
- NADPH + H+ + 6-methyl-3-oxo-octanoyl-ACP <-> NADP + 6-methyl-3-hydroxy-octanoyl-ACP in the cytosol_0. 6-methyl-3-oxo-octanoyl-ACP:NADP+ oxidoreductase (EC 1.1.1.0), encoded by fig|1390.556.peg.3626.
- 6-methyl-3-hydroxy-octanoyl-ACP -> H2O + 6-methyl-trans-oct-2-enoyl-ACP in the cytosol_0. 6-methyl-3-hydroxy-octanoyl-ACP hydro-lyase (EC 4.2.1.0), encoded by unknown gene.
- NADH + H+ + 6-methyl-trans-oct-2-enoyl-ACP -> NAD + 6-methyl-octanoyl-ACP in the cytosol_0. 6-methyl-trans-oct-2-enoyl-ACP:NAD+ oxidoreductase (A-specific) (EC 1.3.1.0), encoded by fig|1390.556.peg.1210.
- Malonyl-acyl-carrierprotein- + 6-methyl-octanoyl-ACP -> CO2 + ACP + 8-methyl-3-oxo-decanoyl-ACP in the cytosol_0. 6-methyl-octanoyl-ACP:malonyl-[acyl-carrier-protein] C-acyltransferase (decarboxylating) (EC 2.3.1.0), encoded by (fig|1390.556.peg.1170 or fig|1390.556.peg.563) and (fig|1390.556.peg.1071 or fig|1390.556.peg.1169).
- NADPH + H+ + 8-methyl-3-oxo-decanoyl-ACP <-> NADP + 8-methyl-3-hydroxy-decanoyl-ACP in the cytosol_0. 8-methyl-3-oxo-decanoyl-ACP:NADP+ oxidoreductase (EC 1.1.1.0), encoded by fig|1390.556.peg.3626.
- 8-methyl-3-hydroxy-decanoyl-ACP -> H2O + 8-methyl-trans-dec-2-enoyl-ACP in the cytosol_0. 8-methyl-3-hydroxy-decanoyl-ACP hydro-lyase (EC 4.2.1.0), encoded by unknown gene.
- NADH + H+ + 8-methyl-trans-dec-2-enoyl-ACP -> NAD + 8-methyl-decanoyl-ACP in the cytosol_0. 8-methyl-trans-dec-2-enoyl-ACP:NAD+ oxidoreductase (A-specific) (EC 1.3.1.0), encoded by fig|1390.556.peg.1210.
- Malonyl-acyl-carrierprotein- + 8-methyl-decanoyl-ACP -> CO2 + ACP + 10-methyl-3-oxo-dodecanoyl-ACP in the cytosol_0. 8-methyl-decanoyl-ACP:malonyl-[acyl-carrier-protein] C-acyltransferase (decarboxylating) (EC 2.3.1.0), encoded by (fig|1390.556.peg.1170 or fig|1390.556.peg.563) and (fig|1390.556.peg.1169 or fig|1390.556.peg.1071).
- NADPH + H+ + 10-methyl-3-oxo-dodecanoyl-ACP <-> NADP + 10-methyl-3-hydroxy-dodecanoyl-ACP in the cytosol_0. 10-methyl-3-oxo-dodecanoyl-ACP:NADP+ oxidoreductase (EC 1.1.1.0), encoded by fig|1390.556.peg.3626.
- 10-methyl-3-hydroxy-dodecanoyl-ACP -> 10-methyl-trans-dodec-2-enoyl-ACP + H2O in the cytosol_0. 10-methyl-3-hydroxy-dodecanoyl-ACP hydro-lyase (EC 4.2.1.0), encoded by unknown gene.
- NADH + H+ + 10-methyl-trans-dodec-2-enoyl-ACP -> NAD + 10-methyl-dodecanoyl-ACP in the cytosol_0. 10-methyl-trans-dodec-2-enoyl-ACP:NAD+ oxidoreductase (A-specific) (EC 1.3.1.0), encoded by fig|1390.556.peg.1210.
- Malonyl-acyl-carrierprotein- + 10-methyl-dodecanoyl-ACP -> CO2 + ACP + 12-methyl-3-oxo-tetra-decanoyl-ACP in the cytosol_0. 10-methyl-dodecanoyl-ACP:malonyl-[acyl-carrier-protein] C-acyltransferase (decarboxylating) (EC 2.3.1.0), encoded by (fig|1390.556.peg.1170 or fig|1390.556.peg.563) and (fig|1390.556.peg.1071 or fig|1390.556.peg.1169).
- NADPH + H+ + 12-methyl-3-oxo-tetra-decanoyl-ACP <-> NADP + 12-methyl-3-hydroxy-tetra-decanoyl-ACP in the cytosol_0. 12-methyl-3-oxo-tetra-decanoyl-ACP:NADP+ oxidoreductase (EC 1.1.1.0), encoded by fig|1390.556.peg.3626.
- 12-methyl-3-hydroxy-tetra-decanoyl-ACP -> H2O + 12-methyl-trans-tetra-dec-2-enoyl-ACP in the cytosol_0. 12-methyl-3-hydroxy-tetra-decanoyl-ACP hydro-lyase (EC 4.2.1.0), encoded by unknown gene.
- NADH + H+ + 12-methyl-trans-tetra-dec-2-enoyl-ACP -> NAD + 12-methyl-tetra-decanoyl-ACP in the cytosol_0. 12-methyl-trans-tetra-dec-2-enoyl-ACP:NAD+ oxidoreductase (A-specific) (EC 1.3.1.0), encoded by fig|1390.556.peg.1210.
- Malonyl-acyl-carrierprotein- + 12-methyl-tetra-decanoyl-ACP -> CO2 + ACP + 14-methyl-3-oxo-hexa-decanoyl-ACP in the cytosol_0. 12-methyl-tetra-decanoyl-ACP:malonyl-[acyl-carrier-protein] C-acyltransferase (decarboxylating) (EC 2.3.1.0), encoded by (fig|1390.556.peg.1169 or fig|1390.556.peg.1071) and (fig|1390.556.peg.563 or fig|1390.556.peg.1170).
- NADPH + H+ + 14-methyl-3-oxo-hexa-decanoyl-ACP <-> NADP + 14-methyl-3-hydroxy-hexa-decanoyl-ACP in the cytosol_0. 14-methyl-3-oxo-hexa-decanoyl-ACP:NADP+ oxidoreductase (EC 1.1.1.0), encoded by fig|1390.556.peg.3626.
- 14-methyl-3-hydroxy-hexa-decanoyl-ACP -> H2O + 14-methyl-trans-hexa-dec-2-enoyl-ACP in the cytosol_0. 14-methyl-3-hydroxy-hexa-decanoyl-ACP hydro-lyase (EC 4.2.1.0), encoded by unknown gene.
- NADH + H+ + 14-methyl-trans-hexa-dec-2-enoyl-ACP -> NAD + 14-methyl-hexa-decanoyl-ACP in the cytosol_0. 14-methyl-trans-hexa-dec-2-enoyl-ACP:NAD+ oxidoreductase (A-specific) (EC 1.3.1.0), encoded by fig|1390.556.peg.1210.
- 24 CDPglycerol + Diglucosyl-1,2 diisohexadecanoylglycerol <-> 24 CMP + 24 H+ + Isohexadecanoyllipoteichoic acid (n=24), linked, unsubstituted in the cytosol_0. isohexadecanoyl-lipoteichoic acid synthesis (n=24), linked, unsubstituted (EC 2.7.8.12), encoded by fig|1390.556.peg.3415.
- 24 ATP + 24 D-Alanine + Isohexadecanoyllipoteichoic acid (n=24), linked, unsubstituted -> 24 PPi + 24 AMP + 48 H+ + Isohexadecanoyllipoteichoic acid (n=24), linked, D-alanine substituted in the cytosol_0. isohexadecanoyl-lipoteichoic acid synthesis (n=24), unlinked, D-alanine substituted, encoded by fig|1390.556.peg.3707.
- NAD + (S,S)-2,3-Butanediol <-> NADH + H+ + (S)-Acetoin in the cytosol_0. (S,S)-Butane-2,3-diol:NAD+ oxidoreductase, encoded by fig|1390.556.peg.691.
- -> DNA replication in the cytosol_0. DNA replication, encoded by (fig|1390.556.peg.3937 or fig|1390.556.peg.3483) and fig|1390.556.peg.1679 and unknown gene and fig|1390.556.peg.22 and fig|1390.556.peg.34 and fig|1390.556.peg.2184 and fig|1390.556.peg.2 and unknown gene and fig|1390.556.peg.731 and fig|1390.556.peg.1 and fig|1390.556.peg.2720 and fig|1390.556.peg.2227 and unknown gene and fig|1390.556.peg.6 and fig|1390.556.peg.2226 and (fig|1390.556.peg.634 or fig|1390.556.peg.2752) and unknown genes and fig|1390.556.peg.1661 and fig|1390.556.peg.2488 and fig|1390.556.peg.1638 and fig|1390.556.peg.7 and unknown gene.
- Succinylbenzoyl-CoA -> CoA + 1-4-Dihydroxy-2-naphthoate in the cytosol_0. O-Succinylbenzoyl-CoA 1,4-dihydroxy-2-naphthoate-lyase (EC 4.1.3.36), encoded by fig|1390.556.peg.2906 or fig|1390.556.peg.1933.
- ATP + H+ + ribose-5-phosphate <-> ADP + Ribose 1,5-bisphosphate in the cytosol_0. ATP:D-ribose-5-phosphate 1-phosphotransferase (EC 2.7.1.18), encoded by fig|1390.556.peg.3557.
- H2O + Deoxylimonate <-> H+ + Deoxylimononic acid D-ring-lactone in the cytosol_0. Deoxylimonate A-ring-lactonohydrolase (EC 3.1.1.46), encoded by fig|1390.556.peg.2879.
- FADH2 + Ubiquinone-8 -> FAD + H+ + Ubiquinol-8 in the cytosol_0. succinate dehyrdogenase, encoded by (fig|1390.556.peg.2667 and fig|1390.556.peg.2668) or fig|1390.556.peg.2669.
- CMP-N-acetylneuraminate + GT1a <-> CMP + H+ + GQ1 in the cytosol_0. rxn03463 (EC 2.4.99.8), encoded by fig|1390.556.peg.2361.
- ATP + Nucleoside phosphate <-> ADP + NDP in the cytosol_0. ATP:nucleoside-phosphate phosphotransferase (EC 2.7.4.4), encoded by fig|1390.556.peg.1635.
- ATP + 1,2-Diacyl-sn-glycerol ditetradec-7-enoyl <-> ADP + 1,2-ditetradec-7-enoyl-sn-glycerol 3-phosphate in the cytosol_0. diacylglycerol kinase (n-C14:1) (EC 2.7.1.107), encoded by fig|1390.556.peg.2463.
- CTP + 1,2-ditetradec-7-enoyl-sn-glycerol 3-phosphate <-> PPi + H+ + CDP-1,2-ditetradec-7-enoylglycerol in the cytosol_0. CDP-diacylglycerol synthetase (n-C14:1) (EC 2.7.7.41), encoded by fig|1390.556.peg.1722.
- L-Serine + CDP-1,2-ditetradec-7-enoylglycerol -> CMP + 2 H+ + phosphatidylserine ditetradec-7-enoyl in the cytosol_0. Phosphatidylserine syntase (n-C14:1) (EC 2.7.8.8), encoded by fig|1390.556.peg.222.
- 2 H+ + phosphatidylserine ditetradec-7-enoyl <-> CO2 + phosphatidylethanolamine ditetradec-7-enoyl in the cytosol_0. Phosphatidylserine decarboxylase (n-C14:1) (EC 4.1.1.65), encoded by fig|1390.556.peg.224.
- ATP + Formate + Dihydrofolate <-> ADP + Phosphate + 10-Formyldihydrofolate in the cytosol_0. Formate:dihydrofolate ligase (ADP-forming) (EC 6.3.4.17), encoded by fig|1390.556.peg.1424.
- H2S2O3 + O-Acetyl-L-serine + trdrd -> Acetate + H+ + Sulfite + L-Cysteine + trdox in the cytosol_0. O3 acetyl L serine thiosulfate 2 amino 2 carboxyethyltransferase reducing L cysteine forming (EC 2.5.1.47, 2.5.1.49), encoded by fig|1390.556.peg.77 or fig|1390.556.peg.2835.
- O-Acetyl-L-serine + 3,4-Dihydroxypyridine <-> Acetate + 2 H+ + 3-(3,4-Dihydroxypyridin-1-yl)-L-alanine in the cytosol_0. O3-Acetyl-L-serine acetate-lyase (adding 3,4-dihydroxypyridin-1-yl) (EC 2.5.1.52), encoded by fig|1390.556.peg.3647.
- ADP + Glucose-1-phosphate <-> Phosphate + ADPglucose in the cytosol_0. ADP:alpha-D-aldose-1-phosphate adenylyltransferase (EC 2.7.7.36), encoded by fig|1390.556.peg.1625.
- H2O + D-O-Phosphoserine -> Phosphate + D-Serine in the cytosol_0. D-O-Phosphoserine phosphohydrolase (EC 3.1.3.3), encoded by fig|1390.556.peg.479 or fig|1390.556.peg.480.
- CMP-N-acetylneuraminate + GD1a <-> CMP + H+ + GT1b in the cytosol_0. rxn03185 (EC 2.4.99.8), encoded by fig|1390.556.peg.2361.
- NAD + (R)-Mandelate <-> NADH + H+ + Benzoylformate in the cytosol_0. rxn02687 (EC 1.1.1.379, 1.2.1.-), encoded by fig|1390.556.peg.1743.
- ATP + Volemulose <-> ADP + Sedoheptulose 1-phosphate in the cytosol_0. ATP sedoheptulose 1 phosphotransferase (EC 2.7.1.3), encoded by fig|1390.556.peg.2282.
- NADH + 2 H+ + Riboflavin <-> NAD + Reduced riboflavin in the cytosol_0. reduced riboflavin NAD plus oxidoreductase (EC 1.5.1.30, 1.5.1.41), encoded by fig|1390.556.peg.2364.
- H+ + ALCTT -> CO2 + ACTN in the cytosol_0. 2-Acetolactate carboxy-lyase (EC 4.1.1.5), encoded by fig|1390.556.peg.3451.
- NAD + TTP <-> NADP + H+ + dTDP in the cytosol_0. NAD kinase (dTTP) (EC 2.7.1.23), encoded by fig|1390.556.peg.1199.
- H2O + gly-pro-L -> Glycine + L-Proline in the cytosol_0. methionyl aminopeptidase, encoded by (fig|1390.556.peg.819 or fig|1390.556.peg.143) or fig|1390.556.peg.3023 or fig|1390.556.peg.2379.
- O2 + 2 2-Methylbutyryl-CoA -> 2 H2O + 2 Tiglyl-CoA in the cytosol_0. (S)-2-methylbutanoyl-CoA:oxygen 2,3-oxidoreductase (EC 1.3.99.2), encoded by fig|1390.556.peg.2340.
- ATP + CoA + fa4 -> PPi + AMP + fa4coa in the cytosol_0. FACOAL150(anteiso) (EC 6.2.1.3), encoded by fig|1390.556.peg.1078 or fig|1390.556.peg.1086 or fig|1390.556.peg.406 or fig|1390.556.peg.2298 or fig|1390.556.peg.2679 or fig|1390.556.peg.1936.
- L-Lactate + Ubiquinone-8 -> Pyruvate + Ubiquinol-8 in the cytosol_0. lactate oxidation (EC 1.1.2.3), encoded by fig|1390.556.peg.285.
- ATP + 1,2-Diisopentadecanoyl-sn-glycerol <-> ADP + 1,2-diisopentadecanoyl-sn-glycerol 3-phosphate in the cytosol_0. isopentadecanoyl-Diacylglycerol kinase (EC 2.7.1.107), encoded by fig|1390.556.peg.2463.
- CTP + 1,2-diisopentadecanoyl-sn-glycerol 3-phosphate <-> PPi + H+ + CDP-1,2-diisopentadecanoylglycerol in the cytosol_0. isopentadecanoyl-phosphatidate cytidylyltransferase (EC 2.7.7.41), encoded by fig|1390.556.peg.1722.
- L-Serine + CDP-1,2-diisopentadecanoylglycerol -> CMP + 2 H+ + Diisopentadecanoylphosphatidylserine in the cytosol_0. isopentadecanoyl-CDPdiacylglycerol-serine O-phosphatidyltransferase (EC 2.7.8.8), encoded by fig|1390.556.peg.222.
- 2 H+ + Diisopentadecanoylphosphatidylserine <-> CO2 + Diisopentadecanoylphosphatidylethanolamine in the cytosol_0. isopentadecanoyl-phosphatidylserine decarboxylase (EC 4.1.1.65), encoded by fig|1390.556.peg.224.
- H2O + H+ + Biuret <-> CO2 + NH3 + Urea in the cytosol_0. Biuret amidohydrolase (EC 3.5.1.84), encoded by fig|1390.556.peg.1510 or fig|1390.556.peg.1639.
- D-Ribose <-> D-Ribulose in the cytosol_0. D ribose aldose ketose isomerase (EC 5.3.1.20), encoded by fig|1390.556.peg.2170.
- ATP + 1,2-Diacyl-sn-glycerol dioctadec-11-enoyl <-> ADP + 1,2-dioctadec-11-enoyl-sn-glycerol 3-phosphate in the cytosol_0. diacylglycerol kinase (n-C18:1) (EC 2.7.1.107), encoded by fig|1390.556.peg.2463.
- CTP + 1,2-dioctadec-11-enoyl-sn-glycerol 3-phosphate <-> PPi + H+ + CDP-1,2-dioctadec-11-enoylglycerol in the cytosol_0. CDP-diacylglycerol synthetase (n-C18:1) (EC 2.7.7.41), encoded by fig|1390.556.peg.1722.
- L-Serine + CDP-1,2-dioctadec-11-enoylglycerol -> CMP + 2 H+ + phosphatidylserine dioctadec-11-enoyl in the cytosol_0. Phosphatidylserine syntase (n-C18:1) (EC 2.7.8.8), encoded by fig|1390.556.peg.222.
- 2 H+ + phosphatidylserine dioctadec-11-enoyl <-> CO2 + phosphatidylethanolamine dioctadec-11-enoyl in the cytosol_0. Phosphatidylserine decarboxylase (n-C18:1) (EC 4.1.1.65), encoded by fig|1390.556.peg.224.
- ATP + 1,2-Diacyl-sn-glycerol dihexadecanoyl <-> ADP + 1,2-dihexadecanoyl-sn-glycerol 3-phosphate in the cytosol_0. diacylglycerol kinase (n-C16:0) (EC 2.7.1.107), encoded by fig|1390.556.peg.2463.
- CTP + 1,2-dihexadecanoyl-sn-glycerol 3-phosphate <-> PPi + H+ + CDP-1,2-dihexadecanoylglycerol in the cytosol_0. CDP-diacylglycerol synthetase (n-C16:0) (EC 2.7.7.41), encoded by fig|1390.556.peg.1722.
- L-Serine + CDP-1,2-dihexadecanoylglycerol -> CMP + 2 H+ + phosphatidylserine dihexadecanoyl in the cytosol_0. Phosphatidylserine syntase (n-C16:0) (EC 2.7.8.8), encoded by fig|1390.556.peg.222.
- 2 H+ + phosphatidylserine dihexadecanoyl <-> CO2 + phosphatidylethanolamine dihexadecanoyl in the cytosol_0. Phosphatidylserine decarboxylase (n-C16:0) (EC 4.1.1.65), encoded by fig|1390.556.peg.224.
- NADH + H+ + 14-methyl-trans-pentadec-2-enoyl-ACP -> NAD + 14-methyl-pentadecanoyl-ACP in the cytosol_0. 14-methyl-trans-pentadec-2-enoyl-ACP:NAD+ oxidoreductase (A-specific) (EC 1.3.1.0), encoded by fig|1390.556.peg.1210.
- ATP + NH3 + Undecaprenyl-diphospho-N-acetylmuramoyl-(N-acetylglucosamine)-L-alanyl-D-glutamyl-L-lysyl-D-alanyl-D-alanine -> ADP + Phosphate + H+ + Undecaprenyl-diphospho-N-acetylmuramoyl-(N-acetylglucosamine)-L-alanyl-D-glutaminyl-L-lysyl-D-alanyl-D-alanine in the cytosol_0. Undecaprenyl-diphospho-N-acetylmuramoyl-(N-acetylglucosamine)- (EC 6.3.1.2), encoded by fig|1390.556.peg.1821.
- APS + trdrd -> AMP + H+ + Sulfite + trdox in the cytosol_0. AMP sulfite thioredoxin disulfide oxidoreductaseadenosine 5 phosphosulfate forming (EC 1.8.4.10), encoded by unknown gene and fig|1390.556.peg.1623.
- NADH + H+ + 10-methyl-trans-undec-2-enoyl-ACP -> NAD + 10-methyl-undecanoyl-ACP in the cytosol_0. 10-methyl-trans-undec-2-enoyl-ACP:NAD+ oxidoreductase (A-specific) (EC 1.3.1.0), encoded by fig|1390.556.peg.1210.
- Malonyl-acyl-carrierprotein- + 10-methyl-undecanoyl-ACP -> CO2 + ACP + 12-methyl-3-oxo-tridecanoyl-ACP in the cytosol_0. 10-methyl-undecanoyl-ACP:malonyl-[acyl-carrier-protein] C-acyltransferase (decarboxylating) (EC 2.3.1.0), encoded by (fig|1390.556.peg.563 or fig|1390.556.peg.1170) and (fig|1390.556.peg.1071 or fig|1390.556.peg.1169).
- NADPH + H+ + 12-methyl-3-oxo-tridecanoyl-ACP <-> NADP + 12-methyl-3-hydroxy-tridecanoyl-ACP in the cytosol_0. 12-methyl-3-oxo-tridecanoyl-ACP:NADP+ oxidoreductase (EC 1.1.1.0), encoded by fig|1390.556.peg.3626.
- NADH + H+ + 6-methyl-trans-hept-2-enoyl-ACP -> NAD + 6-methyl-heptanoyl-ACP in the cytosol_0. 6-methyl-trans-hept-2-enoyl-ACP:NAD+ oxidoreductase (A-specific) (EC 1.3.1.0), encoded by fig|1390.556.peg.1210.
- Malonyl-acyl-carrierprotein- + 6-methyl-heptanoyl-ACP -> CO2 + ACP + 8-methyl-3-oxo-nonanoyl-ACP in the cytosol_0. 6-methyl-heptanoyl-ACP:malonyl-[acyl-carrier-protein] C-acyltransferase (decarboxylating) (EC 2.3.1.0), encoded by (fig|1390.556.peg.1071 or fig|1390.556.peg.1169) and (fig|1390.556.peg.1170 or fig|1390.556.peg.563).
- NADPH + H+ + 8-methyl-3-oxo-nonanoyl-ACP <-> NADP + 8-methyl-3-hydroxy-nonanoyl-ACP in the cytosol_0. 8-methyl-3-oxo-nonanoyl-ACP:NADP+ oxidoreductase (EC 1.1.1.0), encoded by fig|1390.556.peg.3626.
- H+ + dATP + GMP <-> GDP + dADP in the cytosol_0. guanylate kinase (GMP:dATP), encoded by fig|1390.556.peg.1635.
- NAD + 5beta-Cholestane-3alpha,7alpha,26-triol <-> NADH + H+ + 3alpha,7alpha-Dihydroxy-5beta-cholestan-26-al in the cytosol_0. rxn03282 (EC 1.1.1.1), encoded by fig|1390.556.peg.1835 or fig|1390.556.peg.537 or fig|1390.556.peg.1956.
- NADH + H+ + (2E)-Octenoyl-CoA -> NAD + Octanoyl-CoA in the cytosol_0. acyl-CoA dehydrogenase (octanoyl-CoA), encoded by fig|1390.556.peg.2340.
- H2O + Brachiose -> 2 D-Glucose in the cytosol_0. Isomaltose 6-alpha-D-glucanohydrolase (EC 3.2.1.10), encoded by fig|1390.556.peg.265.
- H2O + Maltopentaose <-> D-Glucose + Maltotetraose in the cytosol_0. Maltodextrin glucosidase (maltopentaose), encoded by fig|1390.556.peg.265.
- 2 H+ + 2 Glucose-1-phosphate <-> D-Glucose + D-glucose-1,6-biphosphate in the cytosol_0. D-Glucose-1-phosphate:D-glucose-1-phosphate 6-phosphotransferase (EC 2.7.1.41), encoded by fig|1390.556.peg.1891.
- H2O + Maltohexaose <-> D-Glucose + Maltopentaose in the cytosol_0. Maltodextrin glucosidase (maltohexaose), encoded by fig|1390.556.peg.265.
- H2O + Maltotetraose <-> D-Glucose + Amylotriose in the cytosol_0. Maltodextrin glucosidase (maltotetraose), encoded by fig|1390.556.peg.265.
- D-Glucose <-> D-Fructose in the cytosol_0. D glucose aldose ketose isomerase (EC 5.3.1.5), encoded by fig|1390.556.peg.1827 or fig|1390.556.peg.2947.
- ATP + D-Fructose <-> ADP + H+ + D-fructose-6-phosphate in the cytosol_0. ATP:D-fructose 6-phosphotransferase (EC 2.7.1.1, 2.7.1.4), encoded by fig|1390.556.peg.681 or fig|1390.556.peg.3725.
- ITP + D-fructose-6-phosphate <-> H+ + IDP + D-fructose-1,6-bisphosphate in the cytosol_0. ITP:D-fructose-6-phosphate 1-phosphotransferase (EC 2.7.1.11), encoded by fig|1390.556.peg.17.
- UTP + D-fructose-6-phosphate <-> UDP + H+ + D-fructose-1,6-bisphosphate in the cytosol_0. UTP:D-fructose-6-phosphate 1-phosphotransferase (EC 2.7.1.11), encoded by fig|1390.556.peg.17.
- ADP + D-fructose-6-phosphate <-> AMP + 2 H+ + D-fructose-1,6-bisphosphate in the cytosol_0. ADP:D-fructose-6-phosphate 1-phosphotransferase (EC 2.7.1.146), encoded by fig|1390.556.peg.3444.
- CTP + D-fructose-6-phosphate <-> H+ + CDP + D-fructose-1,6-bisphosphate in the cytosol_0. CTP:D-fructose-6-phosphate 1-phosphotransferase (EC 2.7.1.11), encoded by fig|1390.556.peg.17.
- NAD + D-mannitol-1-phosphate <-> NADH + H+ + D-fructose-6-phosphate in the cytosol_0. D-Mannitol-1-phosphate:NAD+ 5-oxidoreductase (EC 1.1.1.17), encoded by fig|1390.556.peg.390 or fig|1390.556.peg.390.
- D-mannose-6-phosphate <-> D-fructose-6-phosphate in the cytosol_0. D mannose 6 phosphate aldose ketose isomerase (EC 5.3.1.8), encoded by fig|1390.556.peg.2528 or fig|1390.556.peg.3726 or fig|1390.556.peg.516 or fig|1390.556.peg.3421.
- D-glucose-6-phosphate <-> D-fructose-6-phosphate in the cytosol_0. D glucose 6 phosphate aldose ketose isomerase (EC 5.3.1.9), encoded by fig|1390.556.peg.2947.
- H2O + D-Fructose 2,6-bisphosphate <-> Phosphate + 2 H+ + D-fructose-6-phosphate in the cytosol_0. beta D fructose 2 6 bisphosphate 2 phosphohydrolase (EC 3.1.3.46), encoded by fig|1390.556.peg.834.
- H2O + Maltoheptaose <-> D-Glucose + Maltohexaose in the cytosol_0. Maltodextrin glucosidase (maltoheptaose), encoded by fig|1390.556.peg.265.
- -> RNA transcription in the cytosol_0. RNA transcription, encoded by fig|1390.556.peg.1660 and fig|1390.556.peg.3878 and fig|1390.556.peg.3879 and fig|1390.556.peg.2452 and fig|1390.556.peg.3953 and fig|1390.556.peg.1728 and unknown gene and fig|1390.556.peg.113 and fig|1390.556.peg.148 and fig|1390.556.peg.112 and unknown genes.
- 3-Phospho-D-erythronate <-> H2O + Phosphoenol-4-deoxy-3-tetrulosonate in the cytosol_0. 3-Phospho-D-erythronate hydro-lyase (EC 4.2.1.11), encoded by fig|1390.556.peg.2904.
- H2O + 1-tetradec-7-enoyl-sn-glycerol 3-phosphate -> 2 H+ + Glycerol-3-phosphate + tetradecenoate in the cytosol_0. Lysophospholipase L1 (2-acylglycerophosphotidate, n-C14:1) (periplasm) (EC 3.1.1.5), encoded by fig|1390.556.peg.2879.
- O2 + 4 H+ + 4 Cytochrome c2+ <-> 2 H2O + 4 Cytochrome c3+ in the cytosol_0. Ferrocytochrome-c:oxygen oxidoreductase (EC 1.7.2.1, 1.9.3.1), encoded by fig|1390.556.peg.1553 or fig|1390.556.peg.1554 or fig|1390.556.peg.1556 or fig|1390.556.peg.1555.
- H2O + N-Methylhexanamide <-> Methanamine + Hexanoate in the cytosol_0. N-Methylhexanamide amidohydrolase (EC 3.5.1.39), encoded by fig|1390.556.peg.1761.
- NADPH + O2 + 2 N-(omega)-Hydroxyarginine <-> NADP + 5 H+ + 2 Citrulline + 2 NO in the cytosol_0. N-(omega)-Hydroxyarginine,NADPH:oxygen oxidoreductase (EC 1.14.13.39), encoded by fig|1390.556.peg.813.
- alpha-D-Hexose 1-phosphate <-> alpha-D-Hexose 6-phosphate in the cytosol_0. alpha-D-Hexose 1-phosphate 1,6-phosphomutase (EC 5.4.2.2), encoded by fig|1390.556.peg.1259.
- H2O + NAD + Aminoacetaldehyde -> NADH + Glycine + 2 H+ in the cytosol_0. aldehyde dehydrogenase (aminoacetaldehyde, NAD), encoded by fig|1390.556.peg.3827 or fig|1390.556.peg.2789 or fig|1390.556.peg.2005 or fig|1390.556.peg.787.
- H2O + Ala-Leu -> L-Alanine + L-Leucine in the cytosol_0. aminopeptidase (EC 3.4.13.18), encoded by (fig|1390.556.peg.819 or fig|1390.556.peg.143) or fig|1390.556.peg.3023 or fig|1390.556.peg.2379.
- 24 CDPglycerol + Diglucosyl-1,2 diisotetradecanoylglycerol <-> 24 CMP + 24 H+ + Isotetradecanoyllipoteichoic acid (n=24), linked, unsubstituted in the cytosol_0. isotetradecanoyl-lipoteichoic acid synthesis (n=24), linked, unsubstituted (EC 2.7.8.12), encoded by fig|1390.556.peg.3415.